1236608.7 (emmamglass/PATHGENN): Biosynthesis of unsaturated fatty acids
Organism: Moraxella catarrhalis BBH18
3 reactions and 5 genes.
The model file names no subsystems; reactions are grouped by the subsystem or pathway that their identifiers have in BiGG, VMH, KEGG or MetaCyc, so a group may be only a fragment of its pathway.
Gene identifiers with a prefix, such as mct:MCR_1553, appear to be sequence matches in KEGG and can belong to other species.

- 3-Oxostearoyl-CoA + NADPH + H+ <=> 3-Hydroxystearoyl-CoA + NADP in the cytosol. rxn07573 (EC 1.1.1.-), encoded by mct:MCR_1553 or hqi:H9L05_06265 or dmi:Desmer_1773 or mct:MCR_0461.
- (6Z,9Z,12Z,15Z,18Z,21Z)-3-Hydroxytetracosahexa-6,9,12,15,18,21- enoyl-CoA <=> (2E,6Z,9Z,12Z,15Z,18Z,21Z)-Tetracosahepta-2,6,9,12,15,18,21-enoyl- CoA + H2O in the cytosol. rxn07725 (EC 4.2.1.-), encoded by mct:MCR_0091.
- (6Z,9Z,12Z,15Z,18Z)-3-Hydroxytetracosapenta-6,9,12,15,18-enoyl-CoA <=> (2E,6Z,9Z,12Z,15Z,18Z)-Tetracosahexa-2,6,9,12,15,18-enoyl-CoA + H2O in the cytosol. rxn07741 (EC 4.2.1.-), encoded by mct:MCR_0091.

Genes: mct:MCR_1553, hqi:H9L05_06265, dmi:Desmer_1773, mct:MCR_0461, mct:MCR_0091